Biosynthesis of cofactors - Pseudomonas nunensis (part 2 of 2)
KEGG pathway pnb01240
Organism: Pseudomonas nunensis (Prokaryotes > Bacteria > other Gammaproteobacteria > Pseudomonas)
The steps and any description are KEGG's general ones. This genome's genes are matched to them by orthology.
Only part of this genome's gene assignments is listed here.

Molybdenum cofactor biosynthesis, GTP => molybdenum cofactor (module M00880, complete in this genome)
(3) Precursor Z => Molybdopterin. Precursor Z + 2 Thiocarboxy-[sulfur-carrier protein] <=> Molybdopterin + 2 Sulfur-carrier protein (R09395, EC 2.8.1.12). Catalysed by molybdopterin synthase catalytic subunit: moaE (NK667_22305).
(4) Molybdopterin => Adenylated molybdopterin. ATP + Molybdopterin <=> Diphosphate + Adenylated molybdopterin (R09726, EC 2.7.7.75). Catalysed by molybdopterin adenylyltransferase: moaB (NK667_04860).
(5) Adenylated molybdopterin => Molybdoenzyme molybdenum cofactor. Adenylated molybdopterin + Molybdate <=> Molybdoenzyme molybdenum cofactor + AMP + H2O (R09735, EC 2.10.1.1). Catalysed by molybdopterin molybdotransferase: NK667_04865.

Pantothenate biosynthesis, valine/L-aspartate => pantothenate (module M00119, complete in this genome)
(1) L-Valine <=> 3-Methyl-2-oxobutanoic acid. L-Valine + 2-Oxoglutarate <=> 3-Methyl-2-oxobutanoic acid + L-Glutamate (R01214, EC 2.6.1.42). Catalysed by branched-chain amino acid aminotransferase: NK667_14335.
(2) 3-Methyl-2-oxobutanoic acid => 2-Dehydropantoate. 5,10-Methylenetetrahydrofolate + 3-Methyl-2-oxobutanoic acid + H2O <=> Tetrahydrofolate + 2-Dehydropantoate (R01226, EC 2.1.2.11). Catalysed by 3-methyl-2-oxobutanoate hydroxymethyltransferase: panB (NK667_00105), panB (NK667_32385).
(3) 2-Dehydropantoate => (R)-Pantoate. Reaction R02472.
(4) New starting compound: L-Aspartate => beta-Alanine. L-Aspartate <=> beta-Alanine + CO2 (R00489, EC 4.1.1.11). Catalysed by aspartate 1-decarboxylase: NK667_32375.
(5) (R)-Pantoate + beta-Alanine => Pantothenate. ATP + (R)-Pantoate + beta-Alanine <=> AMP + Diphosphate + Pantothenate (R02473, EC 6.3.2.1). Catalysed by pantoate--beta-alanine ligase: panC (NK667_32380).

Coenzyme A biosynthesis, pantothenate => CoA (module M00120, complete in this genome)
(1) Pantothenate => D-4'-Phosphopantothenate. Reaction R03018.
(2) D-4'-Phosphopantothenate => (R)-4'-Phosphopantothenoyl-L-cysteine. CTP + D-4'-Phosphopantothenate + L-Cysteine <=> CMP + Diphosphate + (R)-4'-Phosphopantothenoyl-L-cysteine (R04231, EC 6.3.2.5). Catalysed by phosphopantothenoylcysteine decarboxylase / phosphopantothenate---cysteine ligase: coaBC (NK667_28330).
(3) (R)-4'-Phosphopantothenoyl-L-cysteine => Pantetheine 4'-phosphate. (R)-4'-Phosphopantothenoyl-L-cysteine <=> Pantetheine 4'-phosphate + CO2 (R03269, EC 4.1.1.36). Catalysed by phosphopantothenoylcysteine decarboxylase / phosphopantothenate---cysteine ligase: coaBC.
(4) Pantetheine 4'-phosphate => Dephospho-CoA. ATP + Pantetheine 4'-phosphate <=> Diphosphate + Dephospho-CoA (R03035, EC 2.7.7.3). Catalysed by pantetheine-phosphate adenylyltransferase: coaD (NK667_29345).
(5) Dephospho-CoA => CoA. ATP + Dephospho-CoA <=> ADP + CoA (R00130, EC 2.7.1.24). Catalysed by dephospho-CoA kinase: coaE (NK667_32310).

Biotin biosynthesis, pimeloyl-ACP/CoA => biotin (module M00123, complete in this genome)
(1) Pimeloyl-[acyl-carrier protein] => 8-Amino-7-oxononanoate. Pimeloyl-[acyl-carrier protein] + L-Alanine <=> 8-Amino-7-oxononanoate + Acyl-carrier protein + CO2 (R10124, EC 2.3.1.47). Catalysed by 8-amino-7-oxononanoate synthase: bioF (NK667_30210).
(2) New starting compound: Pimeloyl-CoA => 8-Amino-7-oxononanoate. Pimeloyl-CoA + L-Alanine <=> 8-Amino-7-oxononanoate + CoA + CO2 (R03210, EC 2.3.1.47). Catalysed by 8-amino-7-oxononanoate synthase: bioF.
(3) 8-Amino-7-oxononanoate => 7,8-Diaminononanoate. Reaction R03231.
(4) 7,8-Diaminononanoate => Dethiobiotin. ATP + 7,8-Diaminononanoate + CO2 <=> ADP + Orthophosphate + Dethiobiotin (R03182, EC 6.3.3.3). Catalysed by dethiobiotin synthetase: bioD (NK667_30225).
(5) Dethiobiotin => Biotin. Dethiobiotin + Sulfur donor + 2 S-Adenosyl-L-methionine + 2 e- + 2 H+ <=> Biotin + 2 L-Methionine + 2 5'-Deoxyadenosine (R01078, EC 2.8.1.6). Catalysed by biotin synthase: bioB (NK667_30205).

Lipoic acid biosynthesis, plants and bacteria, octanoyl-ACP => dihydrolipoyl-E2/H (module M00881, complete in this genome)
(1) Octanoyl-[acp] => [Lipoyl-carrier protein E2]-N6-octanoyl-L-lysine. Octanoyl-[acp] + Lipoyl-carrier protein E2 <=> [Lipoyl-carrier protein E2]-N6-octanoyl-L-lysine + Acyl-carrier protein (R12427, EC 2.3.1.181). Catalysed by lipoyl(octanoyl) transferase: lipB (NK667_31555).
(2) [Lipoyl-carrier protein E2]-N6-octanoyl-L-lysine => Enzyme N6-(dihydrolipoyl)lysine. [Lipoyl-carrier protein E2]-N6-octanoyl-L-lysine + [Fe-S] cluster scaffold protein carrying a [4Fe-4S]2+ cluster + 2 S-Adenosyl-L-methionine + 2 Reduced [2Fe-2S] ferredoxin + 8 H+ <=> Enzyme N6-(dihydrolipoyl)lysine + [Fe-S] cluster scaffold protein + 2 Hydrogen sulfide + 4 Fe2+ + 2 L-Methionine + 2 5'-Deoxyadenosine + 2 Oxidized [2Fe-2S] ferredoxin (R12423, EC 2.8.1.8). Catalysed by lipoyl synthase: lipA (NK667_31560).
(3) From the substrate of step 1: Octanoyl-[acp] => [Glycine cleavage system H]-N6-octanoyl-L-lysine. Octanoyl-[acp] + Glycine cleavage system H <=> [Glycine cleavage system H]-N6-octanoyl-L-lysine + Acyl-carrier protein (R12428, EC 2.3.1.181). Catalysed by lipoyl(octanoyl) transferase: lipB.
(4) [Glycine cleavage system H]-N6-octanoyl-L-lysine => Dihydrolipoylprotein. [Glycine cleavage system H]-N6-octanoyl-L-lysine + [Fe-S] cluster scaffold protein carrying a [4Fe-4S]2+ cluster + 2 S-Adenosyl-L-methionine + 2 Reduced [2Fe-2S] ferredoxin + 8 H+ <=> Dihydrolipoylprotein + [Fe-S] cluster scaffold protein + 2 Hydrogen sulfide + 4 Fe2+ + 2 L-Methionine + 2 5'-Deoxyadenosine + 2 Oxidized [2Fe-2S] ferredoxin (R12424, EC 2.8.1.8). Catalysed by lipoyl synthase: lipA.

Adenine ribonucleotide biosynthesis, IMP => ADP,ATP (module M00049, complete in this genome)
(1) IMP => N6-(1,2-Dicarboxyethyl)-AMP. Reaction R01135.
(2) N6-(1,2-Dicarboxyethyl)-AMP => AMP. N6-(1,2-Dicarboxyethyl)-AMP <=> Fumarate + AMP (R01083, EC 4.3.2.2). Catalysed by adenylosuccinate lyase: purB (NK667_06650).
(3) AMP => ADP. ATP + AMP <=> 2 ADP (R00127, EC 2.7.4.3). Catalysed by adenylate kinase: adk (NK667_21770).
(4) ADP => ATP. ATP + NDP <=> ADP + Nucleoside triphosphate (R00331, EC 2.7.4.6). Catalysed by nucleoside-diphosphate kinase: ndk.

Glutathione biosynthesis, glutamate => glutathione (module M00118, complete in this genome)
(1) L-Glutamate => gamma-L-Glutamyl-L-cysteine. ATP + L-Glutamate + L-Cysteine <=> ADP + Orthophosphate + gamma-L-Glutamyl-L-cysteine (R00894, EC 6.3.2.2). Catalysed by glutamate---cysteine ligase: gshA (NK667_25940).
(2) gamma-L-Glutamyl-L-cysteine => Glutathione. ATP + gamma-L-Glutamyl-L-cysteine + Glycine <=> ADP + Orthophosphate + Glutathione (R00497, EC 6.3.2.3). Catalysed by glutathione synthase: gshB (NK667_29535).

De novo pyrimidine biosynthesis, glutamine (+ PRPP) => UMP (module M00051, partly present)
(1) L-Glutamine => Carbamoyl phosphate. 2 ATP + L-Glutamine + HCO3- + H2O <=> 2 ADP + Orthophosphate + L-Glutamate + Carbamoyl phosphate (R00575, EC 6.3.5.5). Catalysed by carbamoyl-phosphate synthase large subunit: carB (NK667_23305); carbamoyl-phosphate synthase small subunit: carA (NK667_23310).
(2) Carbamoyl phosphate => N-Carbamoyl-L-aspartate. Carbamoyl phosphate + L-Aspartate <=> Orthophosphate + N-Carbamoyl-L-aspartate (R01397, EC 2.1.3.2). Catalysed by aspartate carbamoyltransferase catalytic subunit: NK667_29510.
(3) N-Carbamoyl-L-aspartate => (S)-Dihydroorotate. (S)-Dihydroorotate + H2O <=> N-Carbamoyl-L-aspartate (R01993, EC 3.5.2.3). Catalysed by dihydroorotase: pyrC (NK667_01660), NK667_27690, NK667_29505.
(4) (S)-Dihydroorotate => Orotate. (S)-Dihydroorotate + Quinone <=> Orotate + Hydroquinone (R01868, EC 1.3.5.2). Catalysed by dihydroorotate dehydrogenase: NK667_17935.
(5) Orotate + 5-Phospho-alpha-D-ribose 1-diphosphate => Orotidine 5'-phosphate. Orotidine 5'-phosphate + Diphosphate <=> Orotate + 5-Phospho-alpha-D-ribose 1-diphosphate (R01870, EC 2.4.2.10). Catalysed by orotate phosphoribosyltransferase: pyrE (NK667_28295).
(6) Orotidine 5'-phosphate => UMP. Orotidine 5'-phosphate <=> UMP + CO2 (R00965, EC 4.1.1.23). Catalysed by orotidine-5'-phosphate decarboxylase: pyrF (NK667_03350).

Thiamine biosynthesis, prokaryotes, AIR (+ DXP/glycine) => TMP/TPP (module M00895, partly present)
(1) Sulfur-carrier protein => Adenylyl-[sulfur-carrier protein]. Reaction R07459.
(2) Adenylyl-[sulfur-carrier protein] => Thiocarboxy-[sulfur-carrier protein]. [Enzyme]-S-sulfanylcysteine + Adenylyl-[sulfur-carrier protein] + Reduced acceptor <=> AMP + Thiocarboxy-[sulfur-carrier protein] + [Enzyme]-cysteine + Acceptor (R07461, EC 2.8.1.4). Catalysed by tRNA uracil 4-sulfurtransferase: thiI (NK667_25450).
(3) New starting compound: Glycine => Iminoglycine. Glycine + Oxygen <=> Iminoglycine + Hydrogen peroxide (R07463, EC 1.4.3.19). Catalysed by glycine oxidase: thiO (NK667_32205).
(4) 1-Deoxy-D-xylulose 5-phosphate + Iminoglycine + Thiocarboxy-[sulfur-carrier protein] => 2-[(2R,5Z)-2-Carboxy-4-methylthiazol-5(2H)-ylidene]ethyl phosphate. 1-Deoxy-D-xylulose 5-phosphate + Iminoglycine + Thiocarboxy-[sulfur-carrier protein] <=> 2-[(2R,5Z)-2-Carboxy-4-methylthiazol-5(2H)-ylidene]ethyl phosphate + Sulfur-carrier protein + 2 H2O (R10247, EC 2.8.1.10). Catalysed by thiazole synthase: NK667_29435.
(5) 2-[(2R,5Z)-2-Carboxy-4-methylthiazol-5(2H)-ylidene]ethyl phosphate => 2-(2-Carboxy-4-methylthiazol-5-yl)ethyl phosphate. Reaction R09977.
(6) New starting compound: Aminoimidazole ribotide => 4-Amino-2-methyl-5-(phosphooxymethyl)pyrimidine. Aminoimidazole ribotide + S-Adenosyl-L-methionine <=> 4-Amino-2-methyl-5-(phosphooxymethyl)pyrimidine + 5'-Deoxyadenosine + L-Methionine + Formate + CO (R03472, EC 4.1.99.17). Catalysed by phosphomethylpyrimidine synthase: thiC (NK667_24675).
(7) 4-Amino-2-methyl-5-(phosphooxymethyl)pyrimidine => 4-Amino-5-hydroxymethyl-2-methylpyrimidine diphosphate. Reaction R04509.
(8) 4-Amino-5-hydroxymethyl-2-methylpyrimidine diphosphate + 2-(2-Carboxy-4-methylthiazol-5-yl)ethyl phosphate => Thiamin monophosphate. 4-Amino-5-hydroxymethyl-2-methylpyrimidine diphosphate + 2-(2-Carboxy-4-methylthiazol-5-yl)ethyl phosphate <=> Thiamin monophosphate + Diphosphate + CO2 (R10712, EC 2.5.1.3). Catalysed by thiamine-phosphate pyrophosphorylase: thiE (NK667_31650).
(9) Thiamin monophosphate => Thiamin diphosphate. ATP + Thiamin monophosphate <=> ADP + Thiamin diphosphate (R00617, EC 2.7.4.16). Catalysed by thiamine-monophosphate kinase: thiL (NK667_31135).

NAD biosynthesis, aspartate => quinolinate => NAD (module M00115, partly present)
(1) L-Aspartate => Iminoaspartate. L-Aspartate + Oxygen <=> Iminoaspartate + Hydrogen peroxide (R00481, EC 1.4.3.16). Catalysed by L-aspartate oxidase: nadB (NK667_20330).
(2) Iminoaspartate => Quinolinate. Quinolinate + 2 H2O + Orthophosphate <=> Iminoaspartate + Glycerone phosphate (R04292, EC 2.5.1.72). Catalysed by quinolinate synthase: nadA (NK667_02290).
(3) Quinolinate => Nicotinate D-ribonucleotide. Nicotinate D-ribonucleotide + Diphosphate + CO2 <=> Quinolinate + 5-Phospho-alpha-D-ribose 1-diphosphate (R03348, EC 2.4.2.19). Catalysed by nicotinate-nucleotide pyrophosphorylase (carboxylating): nadC (NK667_23195).
(4) Nicotinate D-ribonucleotide => Deamino-NAD+. Reaction R03005.
(5) Deamino-NAD+ => NAD+. ATP + Deamino-NAD+ + Ammonia <=> AMP + Diphosphate + NAD+ (R00189, EC 6.3.1.5). Catalysed by NAD+ synthase: nadE (NK667_09665), nadE (NK667_24390).

C1-unit interconversion, prokaryotes (module M00140, partly present)
(1) Tetrahydrofolate => 5,10-Methylenetetrahydrofolate. 5,10-Methylenetetrahydrofolate + Glycine + H2O <=> Tetrahydrofolate + L-Serine (R00945, EC 2.1.2.1). Catalysed by glycine hydroxymethyltransferase: NK667_30040, NK667_32030.
(2) 5,10-Methylenetetrahydrofolate <=> 5,10-Methenyltetrahydrofolate. 5,10-Methylenetetrahydrofolate + NADP+ <=> 5,10-Methenyltetrahydrofolate + NADPH (R01220, EC 1.5.1.5). Catalysed by methylenetetrahydrofolate dehydrogenase (NADP+) / methenyltetrahydrofolate cyclohydrolase: folD (NK667_06100), folD (NK667_16000).
(3) 5,10-Methenyltetrahydrofolate <=> 10-Formyltetrahydrofolate. 5,10-Methenyltetrahydrofolate + H2O <=> 10-Formyltetrahydrofolate + H+ (R01655, EC 3.5.4.9). Catalysed by methylenetetrahydrofolate dehydrogenase (NADP+) / methenyltetrahydrofolate cyclohydrolase: folD.
(4) 10-Formyltetrahydrofolate => Tetrahydrofolate. Reaction R00943.

Further reactions
Cobalt-factor III => Cobalt-precorrin 4. S-Adenosyl-L-methionine + Cobalt-factor III + Reduced acceptor <=> S-Adenosyl-L-homocysteine + Cobalt-precorrin 4 + Acceptor (R11580, EC 2.1.1.272). Catalysed by cobalt-precorrin 5A hydrolase / cobalt-factor III methyltransferase / precorrin-3B C17-methyltransferase: cobJ (NK667_24090).
Cobalt-precorrin 4 => Cobalt-precorrin 5A. Cobalt-precorrin 4 + S-Adenosyl-L-methionine <=> Cobalt-precorrin 5A + S-Adenosyl-L-homocysteine (R05810, EC 2.1.1.271). Catalysed by precorrin-4/cobalt-precorrin-4 C11-methyltransferase: cobM (NK667_13125).
Cobalt-precorrin 5A => Cobalt-precorrin 5B. Cobalt-precorrin 5A + H2O <=> Cobalt-precorrin 5B + Acetaldehyde (R07772, EC 3.7.1.12). Catalysed by cobalt-precorrin 5A hydrolase: NK667_13120; cobalt-precorrin 5A hydrolase / cobalt-factor III methyltransferase / precorrin-3B C17-methyltransferase: cobJ.
Cobalt-precorrin 8 <=> Cobyrinate (R05814, EC 5.4.99.60). Catalysed by precorrin-8X/cobalt-precorrin-8 methylmutase: NK667_24100.
1,4-Dihydroxy-2-naphthoyl-CoA => 1,4-Dihydroxy-2-naphthoate. 1,4-Dihydroxy-2-naphthoyl-CoA + H2O <=> 1,4-Dihydroxy-2-naphthoate + CoA (R07262, EC 3.1.2.28). Catalysed by 1,4-dihydroxy-2-naphthoyl-CoA hydrolase: NK667_03310.
Precorrin 3B => Precorrin 4. S-Adenosyl-L-methionine + Precorrin 3B <=> S-Adenosyl-L-homocysteine + Precorrin 4 (R05180, EC 2.1.1.131). Catalysed by cobalt-precorrin 5A hydrolase / cobalt-factor III methyltransferase / precorrin-3B C17-methyltransferase: cobJ.
Precorrin 4 => Precorrin 5. S-Adenosyl-L-methionine + Precorrin 4 <=> S-Adenosyl-L-homocysteine + Precorrin 5 (R05181, EC 2.1.1.133). Catalysed by precorrin-4/cobalt-precorrin-4 C11-methyltransferase: cobM.
Precorrin 5 => Precorrin 6X. Precorrin 6X + Acetate + S-Adenosyl-L-homocysteine <=> Precorrin 5 + S-Adenosyl-L-methionine + H2O (R05219, EC 2.1.1.152). Catalysed by precorrin-6A synthase: cobF (NK667_07815).
Precorrin 8X <=> Hydrogenobyrinate (R05177, EC 5.4.99.61). Catalysed by precorrin-8X/cobalt-precorrin-8 methylmutase: NK667_24100.
Hydrogenobyrinate a,c diamide => Cob(II)yrinate a,c diamide. Hydrogenobyrinate a,c diamide + Cobalt ion + ATP + H2O <=> Cob(II)yrinate a,c diamide + Orthophosphate + ADP + H+ (R05227, EC 6.6.1.2). Catalysed by cobaltochelatase CobN: cobN (NK667_13100).
Demethylmenaquinol => Menaquinol. Demethylmenaquinol + S-Adenosyl-L-methionine <=> Menaquinol + S-Adenosyl-L-homocysteine (R09736, EC 2.1.1.163). Catalysed by demethylmenaquinone methyltransferase / 2-methoxy-6-polyprenyl-1,4-benzoquinol methylase: ubiE.
Coproporphyrin III => Fe-coproporphyrin III. Fe-coproporphyrin III + 2 H+ <=> Coproporphyrin III + Fe2+ (R11329, EC 4.99.1.9). Catalysed by protoporphyrin/coproporphyrin ferrochelatase: hemH.
D-Glucose 1-phosphate => UDP-glucose. UTP + D-Glucose 1-phosphate <=> Diphosphate + UDP-glucose (R00289, EC 2.7.7.9). Catalysed by UTP--glucose-1-phosphate uridylyltransferase: galU (NK667_10130), galU (NK667_17335).
3-Aminopropanal => beta-Alanine. 3-Aminopropanal + NAD+ + H2O <=> beta-Alanine + NADH + H+ (R00904, EC 1.2.1.3). Catalysed by aldehyde dehydrogenase (NAD+): NK667_09900, NK667_11075.
8-Amino-7-(carboxyamino)nonanoate => Dethiobiotin. 8-Amino-7-(carboxyamino)nonanoate + ATP <=> Dethiobiotin + ADP + Orthophosphate (R12934, EC 6.3.3.3). Catalysed by dethiobiotin synthetase: bioD.
Chorismate => 4-Amino-4-deoxychorismate. Chorismate + L-Glutamine <=> 4-Amino-4-deoxychorismate + L-Glutamate (R01716, EC 2.6.1.85). Catalysed by para-aminobenzoate synthetase component I: pabB (NK667_18065).
4-Amino-4-deoxychorismate => 4-Aminobenzoate. 4-Amino-4-deoxychorismate <=> 4-Aminobenzoate + Pyruvate (R05553, EC 4.1.3.38). Catalysed by 4-amino-4-deoxychorismate lyase: pabC (NK667_03580).
Heme => Heme O. Heme + H2O + trans,trans-Farnesyl diphosphate <=> Heme O + Diphosphate (R07411, EC 2.5.1.141). Catalysed by heme o synthase: cyoE (NK667_00765), cyoE (NK667_26885).
GTP => 7,8-Dihydroneopterin 3'-triphosphate. GTP + H2O <=> 7,8-Dihydroneopterin 3'-triphosphate + Formate (R00424, EC 3.5.4.16). Catalysed by GTP cyclohydrolase IA: folE; GTP cyclohydrolase IB: folE2.
7,8-Dihydroneopterin 3'-triphosphate => 6-Pyruvoyltetrahydropterin. 7,8-Dihydroneopterin 3'-triphosphate <=> 6-Pyruvoyltetrahydropterin + Triphosphate (R04286, EC 4.2.3.12). Catalysed by 6-pyruvoyltetrahydropterin/6-carboxytetrahydropterin synthase: queD (NK667_05670), queD (NK667_16225).
4-Methyl-5-(2-phosphooxyethyl)thiazole + 4-Amino-5-hydroxymethyl-2-methylpyrimidine diphosphate => Thiamin monophosphate. 4-Amino-5-hydroxymethyl-2-methylpyrimidine diphosphate + 4-Methyl-5-(2-phosphooxyethyl)thiazole <=> Diphosphate + Thiamin monophosphate (R03223, EC 2.5.1.3). Catalysed by thiamine-phosphate pyrophosphorylase: thiE.
Dihydrofolate <=> Folate. Dihydrofolate + NAD+ <=> Folate + NADH + H+ (R02235, EC 1.5.1.3). Catalysed by dihydrofolate reductase: NK667_29280.
Folate => Tetrahydrofolate. Tetrahydrofolate + 2 NAD+ <=> Folate + 2 NADH + 2 H+ (R00937, EC 1.5.1.3). Catalysed by dihydrofolate reductase: NK667_29280.
Tetrahydrofolate <=> THF-L-glutamate. ATP + Tetrahydrofolate + L-Glutamate <=> ADP + Orthophosphate + THF-L-glutamate (R00942, EC 6.3.2.17). Catalysed by dihydrofolate synthase / folylpolyglutamate synthase: folC.
Folate => Tetrahydrofolate. Tetrahydrofolate + 2 NADP+ <=> Folate + 2 NADPH + 2 H+ (R00940, EC 1.5.1.3). Catalysed by dihydrofolate reductase: NK667_29280.
Dihydrofolate <=> Folate. Dihydrofolate + NADP+ <=> Folate + NADPH + H+ (R02236, EC 1.5.1.3). Catalysed by dihydrofolate reductase: NK667_29280.
Enzyme N6-(dihydrolipoyl)lysine <=> Enzyme N6-(lipoyl)lysine. Enzyme N6-(dihydrolipoyl)lysine + NAD+ <=> Enzyme N6-(lipoyl)lysine + NADH + H+ (R07618, EC 1.8.1.4). Catalysed by dihydrolipoyl dehydrogenase: lpdA (NK667_14330), lpdA (NK667_18855), lpdA (NK667_27645).
Pyridoxal <=> Pyridoxal phosphate. ATP + Pyridoxal <=> ADP + Pyridoxal phosphate (R00174, EC 2.7.1.35). Catalysed by pyridoxine kinase: pdxY (NK667_27755).
L-Methionine => S-Adenosyl-L-methionine. Orthophosphate + Diphosphate + S-Adenosyl-L-methionine <=> ATP + L-Methionine + H2O (R00177, EC 2.5.1.6). Catalysed by S-adenosylmethionine synthetase: metK (NK667_29765).
Nicotinate => Nicotinate D-ribonucleotide. Nicotinate D-ribonucleotide + Diphosphate + ADP + Orthophosphate <=> Nicotinate + 5-Phospho-alpha-D-ribose 1-diphosphate + ATP + H2O + H+ (R01724, EC 6.3.4.21). Catalysed by nicotinate phosphoribosyltransferase: pncB (NK667_09660), pncB (NK667_24385).
Cob(I)alamin => Cobamide coenzyme. ATP + Cob(I)alamin <=> Triphosphate + Cobamide coenzyme (R01492, EC 2.5.1.17). Catalysed by cob(I)alamin adenosyltransferase: cobO.
Pyridoxine <=> Pyridoxine phosphate. ATP + Pyridoxine <=> ADP + Pyridoxine phosphate (R01909, EC 2.7.1.35). Catalysed by pyridoxine kinase: pdxY.
3-(4-Hydroxyphenyl)pyruvate => Homogentisate. 3-(4-Hydroxyphenyl)pyruvate + Oxygen <=> Homogentisate + CO2 (R02521, EC 1.13.11.27). Catalysed by 4-hydroxyphenylpyruvate dioxygenase: hppD (NK667_10195).
Reduced FMN => Dimethylbenzimidazole. Reduced FMN + Oxygen <=> Dimethylbenzimidazole + D-Erythrose 4-phosphate + H2O (R09083, EC 1.13.11.79). Catalysed by 5,6-dimethylbenzimidazole synthase: bluB (NK667_18715).
7,8-Dihydrobiopterin => Tetrahydrobiopterin. Tetrahydrobiopterin + NADP+ <=> 7,8-Dihydrobiopterin + NADPH + H+ (R11765, EC 1.5.1.3). Catalysed by dihydrofolate reductase: NK667_29280.
THF-polyglutamate <=> THF-polyglutamate. ATP + THF-polyglutamate(n) + L-Glutamate <=> ADP + Orthophosphate + THF-polyglutamate(n+1) (R04241, EC 6.3.2.17). Catalysed by dihydrofolate synthase / folylpolyglutamate synthase: folC.

Modules complete in this genome
Riboflavin biosynthesis, plants and bacteria, GTP => riboflavin/FMN/FAD (M00125)
Tetrahydrofolate biosynthesis, GTP => THF (M00126)
Adenine ribonucleotide biosynthesis, IMP => ADP,ATP (M00049)
Pyrimidine ribonucleotide biosynthesis, UMP => UDP/UTP,CDP/CTP (M00052)
Ubiquinone biosynthesis, prokaryotes, chorismate (+ polyprenyl-PP) => ubiquinol (M00117)
Glutathione biosynthesis, glutamate => glutathione (M00118)
Pantothenate biosynthesis, valine/L-aspartate => pantothenate (M00119)
Coenzyme A biosynthesis, pantothenate => CoA (M00120)
Heme biosynthesis, plants and bacteria, glutamate => heme (M00121)
Cobalamin biosynthesis, cobyrinate a,c-diamide => cobalamin (M00122)
Biotin biosynthesis, pimeloyl-ACP/CoA => biotin (M00123)
Pyridoxal phosphate biosynthesis, erythrose-4P => pyridoxal-P (M00124)
Pimeloyl-ACP biosynthesis, BioC-BioH pathway, malonyl-ACP => pimeloyl-ACP (M00572)
Siroheme biosynthesis, glutamyl-tRNA => siroheme (M00846)
Lipoic acid biosynthesis, plants and bacteria, octanoyl-ACP => dihydrolipoyl-E2/H (M00881)
Molybdenum cofactor biosynthesis, GTP => molybdenum cofactor (M00880)
